One subsystem of blankName (saracardoso/Metabolic_Models), a genome-scale metabolic model of Homo sapiens: 4034 reactions and 586 genes (part 15 of 20).

2978. Transport of GluMet, Extracellular
   H+ [extracellular] + Glutamyl-Methionine [extracellular] => H+ [cytosol] + Glutamyl-Methionine [cytosol]
   Genes: SLC15A1 or SLC15A2 Closed in the default model.

2979. Transport of GluMetHis, Extracellular
   H+ [extracellular] + Glutamyl-Methioninyl-Histidine [extracellular] => H+ [cytosol] + Glutamyl-Methioninyl-Histidine [cytosol]
   Genes: SLC15A1 or SLC15A2 Closed in the default model.

2980. Transport of GluThr, Extracellular
   H+ [extracellular] + Glutamyl-Threonine [extracellular] => H+ [cytosol] + Glutamyl-Threonine [cytosol]
   Genes: SLC15A1 or SLC15A2 Closed in the default model.

2981. Transport of GluThrLys, Extracellular
   H+ [extracellular] + Glutamyl-Threonyl-Lysine [extracellular] => H+ [cytosol] + Glutamyl-Threonyl-Lysine [cytosol]
   Genes: SLC15A1 or SLC15A2 Closed in the default model.

2982. Transport of GluTrpAla, Extracellular
   H+ [extracellular] + Glutamyl-Tryptophanyl-Alanine [extracellular] => H+ [cytosol] + Glutamyl-Tryptophanyl-Alanine [cytosol]
   Genes: SLC15A1 or SLC15A2 Closed in the default model.

2983. Transport of GlyHisAsn, Extracellular
   H+ [extracellular] + Glycyl-Histidyl-Asparagine [extracellular] => H+ [cytosol] + Glycyl-Histidyl-Asparagine [cytosol]
   Genes: SLC15A1 or SLC15A2 Closed in the default model.

2984. Transport of GlyHisLys, Extracellular
   H+ [extracellular] + Glycyl-Histidyl-Lysine [extracellular] => H+ [cytosol] + Glycyl-Histidyl-Lysine [cytosol]
   Genes: SLC15A1 or SLC15A2 Closed in the default model.

2985. Transport of GlyLysCys, Extracellular
   H+ [extracellular] + Glycyl-Lysyl-Cysteine [extracellular] => H+ [cytosol] + Glycyl-Lysyl-Cysteine [cytosol]
   Genes: SLC15A1 or SLC15A2 Closed in the default model.

2986. Transport of GlyLysPhe, Extracellular
   H+ [extracellular] + Glycyl-Lysyl-Phenylalanine [extracellular] => H+ [cytosol] + Glycyl-Lysyl-Phenylalanine [cytosol]
   Genes: SLC15A1 or SLC15A2 Closed in the default model.

2987. Transport of GlytyrLys, Extracellular
   H+ [extracellular] + Glycyl-Tyrosyl-Lysine [extracellular] => H+ [cytosol] + Glycyl-Tyrosyl-Lysine [cytosol]
   Genes: SLC15A1 or SLC15A2 Closed in the default model.

2988. Transport of GlyValHis, Extracellular
   H+ [extracellular] + Glycyl-Valyl-Histidine [extracellular] => H+ [cytosol] + Glycyl-Valyl-Histidine [cytosol]
   Genes: SLC15A1 or SLC15A2 Closed in the default model.

2989. Transport of HisArgCys, Extracellular
   H+ [extracellular] + Histidyl-Arginyl-Cysteine [extracellular] => H+ [cytosol] + Histidyl-Arginyl-Cysteine [cytosol]
   Genes: SLC15A1 or SLC15A2 Closed in the default model.

2990. Transport of HisArgSer, Extracellular
   H+ [extracellular] + Histidyl-Arginyl-Serine [extracellular] => H+ [cytosol] + Histidyl-Arginyl-Serine [cytosol]
   Genes: SLC15A1 or SLC15A2 Closed in the default model.

2991. Transport of HisAsp, Extracellular
   H+ [extracellular] + Histidyl-Aspartate [extracellular] => H+ [cytosol] + Histidyl-Aspartate [cytosol]
   Genes: SLC15A1 or SLC15A2 Closed in the default model.

2992. Transport of HisCysCys, Extracellular
   H+ [extracellular] + Histidyl-Cystyl-Cysteine [extracellular] => H+ [cytosol] + Histidyl-Cystyl-Cysteine [cytosol]
   Genes: SLC15A1 or SLC15A2 Closed in the default model.

2993. Transport of HisGlnAla, Extracellular
   H+ [extracellular] + Histidyl-Glutaminyl-Alanine [extracellular] => H+ [cytosol] + Histidyl-Glutaminyl-Alanine [cytosol]
   Genes: SLC15A1 or SLC15A2 Closed in the default model.

2994. Transport of HisGlu, Extracellular
   H+ [extracellular] + Histidyl-Glutamate [extracellular] => H+ [cytosol] + Histidyl-Glutamate [cytosol]
   Genes: SLC15A1 or SLC15A2 Closed in the default model.

2995. Transport of HisGluGln, Extracellular
   H+ [extracellular] + Histidyl-Glutamyl-Glutamine [extracellular] => H+ [cytosol] + Histidyl-Glutamyl-Glutamine [cytosol]
   Genes: SLC15A1 or SLC15A2 Closed in the default model.

2996. Transport of HisGlyLys, Extracellular
   H+ [extracellular] + Histidyl-Lysyl-Lysine [extracellular] => H+ [cytosol] + Histidyl-Lysyl-Lysine [cytosol]
   Genes: SLC15A1 or SLC15A2 Closed in the default model.

2997. Transport of HisHisLys, Extracellular
   H+ [extracellular] + Histidyl-Histidyl-Lysine [extracellular] => H+ [cytosol] + Histidyl-Histidyl-Lysine [cytosol]
   Genes: SLC15A1 or SLC15A2 Closed in the default model.

2998. Transport of HisLysAla, Extracellular
   H+ [extracellular] + Histidyl-Lysyl-Alanine [extracellular] => H+ [cytosol] + Histidyl-Lysyl-Alanine [cytosol]
   Genes: SLC15A1 or SLC15A2 Closed in the default model.

2999. Transport of HisLysGlu, Extracellular
   H+ [extracellular] + Histidyl-Lysyl-Glutamate [extracellular] => H+ [cytosol] + Histidyl-Lysyl-Glutamate [cytosol]
   Genes: SLC15A1 or SLC15A2 Closed in the default model.

3000. Transport of HisLysIle, Extracellular
   H+ [extracellular] + Histidyl-Lysyl-Isoleucine [extracellular] => H+ [cytosol] + Histidyl-Lysyl-Isoleucine [cytosol]
   Genes: SLC15A1 or SLC15A2 Closed in the default model.

3001. Transport of HisLysThr, Extracellular
   H+ [extracellular] + Histidyl-Lysyl-Threonine [extracellular] => H+ [cytosol] + Histidyl-Lysyl-Threonine [cytosol]
   Genes: SLC15A1 or SLC15A2 Closed in the default model.

3002. Transport of HisLysVal, Extracellular
   H+ [extracellular] + Histidyl-Lysyl-Valine [extracellular] => H+ [cytosol] + Histidyl-Lysyl-Valine [cytosol]
   Genes: SLC15A1 or SLC15A2 Closed in the default model.

3003. Transport of HisMet, Extracellular
   H+ [extracellular] + Histidyl-Methionine [extracellular] => H+ [cytosol] + Histidyl-Methionine [cytosol]
   Genes: SLC15A1 or SLC15A2 Closed in the default model.

3004. Transport of HisMetGln, Extracellular
   H+ [extracellular] + Histidyl-Methionyl-Glutamine [extracellular] => H+ [cytosol] + Histidyl-Methionyl-Glutamine [cytosol]
   Genes: SLC15A1 or SLC15A2 Closed in the default model.

3005. Transport of HisPheArg, Extracellular
   H+ [extracellular] + Histidyl-Phenylalanyl-Arginine [extracellular] => H+ [cytosol] + Histidyl-Phenylalanyl-Arginine [cytosol]
   Genes: SLC15A1 or SLC15A2 Closed in the default model.

3006. Transport of HisProLys, Extracellular
   H+ [extracellular] + Histidyl-Prolyl-Lysine [extracellular] => H+ [cytosol] + Histidyl-Prolyl-Lysine [cytosol]
   Genes: SLC15A1 or SLC15A2 Closed in the default model.

3007. Transport of HisTrpHis, Extracellular
   H+ [extracellular] + Histidyl-Tryptophanyl-Histidine [extracellular] => H+ [cytosol] + Histidyl-Tryptophanyl-Histidine [cytosol]
   Genes: SLC15A1 or SLC15A2 Closed in the default model.

3008. Transport of IleArgIle, Extracellular
   H+ [extracellular] + Isoleucyl-Arginyl-Isoleucine [extracellular] => H+ [cytosol] + Isoleucyl-Arginyl-Isoleucine [cytosol]
   Genes: SLC15A1 or SLC15A2 Closed in the default model.

3009. Transport of IleAsnHis, Extracellular
   H+ [extracellular] + Isoleucyl-Asparaginyl-Histidine [extracellular] => H+ [cytosol] + Isoleucyl-Asparaginyl-Histidine [cytosol]
   Genes: SLC15A1 or SLC15A2 Closed in the default model.

3010. Transport of IleAsp, Extracellular
   H+ [extracellular] + Isolecyl-Aspartate [extracellular] => H+ [cytosol] + Isolecyl-Aspartate [cytosol]
   Genes: SLC15A1 or SLC15A2 Closed in the default model.

3011. Transport of IleGlnGlu, Extracellular
   H+ [extracellular] + Isolecyl-Glutaminyl-Glutamate [extracellular] => H+ [cytosol] + Isolecyl-Glutaminyl-Glutamate [cytosol]
   Genes: SLC15A1 or SLC15A2 Closed in the default model.

3012. Transport of IleGlyArg, Extracellular
   H+ [extracellular] + Isolecyl-Glycyl-Arginine [extracellular] => H+ [cytosol] + Isolecyl-Glycyl-Arginine [cytosol]
   Genes: SLC15A1 or SLC15A2 Closed in the default model.

3013. Transport of IleProLys, Extracellular
   H+ [extracellular] + Isolecyl-Prolyl-Lysine [extracellular] => H+ [cytosol] + Isolecyl-Prolyl-Lysine [cytosol]
   Genes: SLC15A1 or SLC15A2 Closed in the default model.

3014. Transport of IleSerArg, Extracellular
   H+ [extracellular] + Isolecyl-Seryl-Arginine [extracellular] => H+ [cytosol] + Isolecyl-Seryl-Arginine [cytosol]
   Genes: SLC15A1 or SLC15A2 Closed in the default model.

3015. Transport of IleTrptyr, Extracellular
   H+ [extracellular] + Isolecyl-Tryptophanyl-Tyrosine [extracellular] => H+ [cytosol] + Isolecyl-Tryptophanyl-Tyrosine [cytosol]
   Genes: SLC15A1 or SLC15A2 Closed in the default model.

3016. Transport of LeuAlaArg, Extracellular
   H+ [extracellular] + Leucyl-Alanyl-Arginine [extracellular] => H+ [cytosol] + Leucyl-Alanyl-Arginine [cytosol]
   Genes: SLC15A1 or SLC15A2 Closed in the default model.

3017. Transport of LeuAsnAsp, Extracellular
   H+ [extracellular] + Leucyl-Asparaginyl-Aspartate [extracellular] => H+ [cytosol] + Leucyl-Asparaginyl-Aspartate [cytosol]
   Genes: SLC15A1 or SLC15A2 Closed in the default model.

3018. Transport of LeuAspLys, Extracellular
   H+ [extracellular] + Leucyl-Aspartyl-Lysine [extracellular] => H+ [cytosol] + Leucyl-Aspartyl-Lysine [cytosol]
   Genes: SLC15A1 or SLC15A2 Closed in the default model.

3019. Transport of LeuLeuTrp, Extracellular
   H+ [extracellular] + Leucyl-Leucyl-Tryptophan [extracellular] => H+ [cytosol] + Leucyl-Leucyl-Tryptophan [cytosol]
   Genes: SLC15A1 or SLC15A2 Closed in the default model.

3020. Transport of LeuPro, Extracellular
   H+ [extracellular] + Leucyl-Proline [extracellular] => H+ [cytosol] + Leucyl-Proline [cytosol]
   Genes: SLC15A1 or SLC15A2 Closed in the default model.

3021. Transport of LeuProArg, Extracellular
   H+ [extracellular] + Leucyl-Prolyl-Arginine [extracellular] => H+ [cytosol] + Leucyl-Prolyl-Arginine [cytosol]
   Genes: SLC15A1 or SLC15A2 Closed in the default model.

3022. Transport of LeuSerTrp, Extracellular
   H+ [extracellular] + Leucyl-Seryl-Tryptophan [extracellular] => H+ [cytosol] + Leucyl-Seryl-Tryptophan [cytosol]
   Genes: SLC15A1 or SLC15A2 Closed in the default model.

3023. Transport of LeuTrp, Extracellular
   H+ [extracellular] + Leucyl-Tryptophan [extracellular] => H+ [cytosol] + Leucyl-Tryptophan [cytosol]
   Genes: SLC15A1 or SLC15A2 Closed in the default model.

3024. Transport of LeuTrpArg, Extracellular
   H+ [extracellular] + Leucyl-Tryptophanyl-Arginine [extracellular] => H+ [cytosol] + Leucyl-Tryptophanyl-Arginine [cytosol]
   Genes: SLC15A1 or SLC15A2 Closed in the default model.

3025. Transport of Leutyrtyr, Extracellular
   H+ [extracellular] + Leucyl-Tyrosyl-Tyrosine [extracellular] => H+ [cytosol] + Leucyl-Tyrosyl-Tyrosine [cytosol]
   Genes: SLC15A1 or SLC15A2 Closed in the default model.

3026. Transport of LeuVal, Extracellular
   H+ [extracellular] + Leucyl-Valine [extracellular] => H+ [cytosol] + Leucyl-Valine [cytosol]
   Genes: SLC15A1 or SLC15A2 Closed in the default model.

3027. Transport of LysArgLeu, Extracellular
   H+ [extracellular] + Lysyl-Arginyl-Leucine [extracellular] => H+ [cytosol] + Lysyl-Arginyl-Leucine [cytosol]
   Genes: SLC15A1 or SLC15A2 Closed in the default model.

3028. Transport of LysCysHis, Extracellular
   H+ [extracellular] + Lysyl-Cysteinyl-Histidine [extracellular] => H+ [cytosol] + Lysyl-Cysteinyl-Histidine [cytosol]
   Genes: SLC15A1 or SLC15A2 Closed in the default model.

3029. Transport of LysGlnPhe, Extracellular
   H+ [extracellular] + Lysyl-Glutaminyl-Phenylalanine [extracellular] => H+ [cytosol] + Lysyl-Glutaminyl-Phenylalanine [cytosol]
   Genes: SLC15A1 or SLC15A2 Closed in the default model.

3030. Transport of LysGluGlu, Extracellular
   H+ [extracellular] + Lysyl-Glutamyl-Glutamate [extracellular] => H+ [cytosol] + Lysyl-Glutamyl-Glutamate [cytosol]
   Genes: SLC15A1 or SLC15A2 Closed in the default model.

3031. Transport of LysLysLys, Extracellular
   H+ [extracellular] + Lysyl-Lysyl-Lysine [extracellular] => H+ [cytosol] + Lysyl-Lysyl-Lysine [cytosol]
   Genes: SLC15A1 or SLC15A2 Closed in the default model.

3032. Transport of LysPheIle, Extracellular
   H+ [extracellular] + Lysyl-Phenylalanyl-Isoleucine [extracellular] => H+ [cytosol] + Lysyl-Phenylalanyl-Isoleucine [cytosol]
   Genes: SLC15A1 or SLC15A2 Closed in the default model.

3033. Transport of LysTrpArg, Extracellular
   H+ [extracellular] + Lysyl-Tryptophanyl-Arginine [extracellular] => H+ [cytosol] + Lysyl-Tryptophanyl-Arginine [cytosol]
   Genes: SLC15A1 or SLC15A2 Closed in the default model.

3034. Transport of LystyrIle, Extracellular
   H+ [extracellular] + Lysyl-Tyrosyl-Isoleucine [extracellular] => H+ [cytosol] + Lysyl-Tyrosyl-Isoleucine [cytosol]
   Genes: SLC15A1 or SLC15A2 Closed in the default model.

3035. Transport of LysValPhe, Extracellular
   H+ [extracellular] + Lysyl-Valyl-Phenylalanine [extracellular] => H+ [cytosol] + Lysyl-Valyl-Phenylalanine [cytosol]
   Genes: SLC15A1 or SLC15A2 Closed in the default model.

3036. Transport of LysValTrp, Extracellular
   H+ [extracellular] + Lysyl-Valyl-Tryptophan [extracellular] => H+ [cytosol] + Lysyl-Valyl-Tryptophan [cytosol]
   Genes: SLC15A1 or SLC15A2 Closed in the default model.

3037. Transport of MetArgLeu, Extracellular
   H+ [extracellular] + Methionyl-Arginyl-Leucine [extracellular] => H+ [cytosol] + Methionyl-Arginyl-Leucine [cytosol]
   Genes: SLC15A1 or SLC15A2 Closed in the default model.

3038. Transport of MetAsntyr, Extracellular
   H+ [extracellular] + Methionyl-Asparaginyl-Tyrosine [extracellular] => H+ [cytosol] + Methionyl-Asparaginyl-Tyrosine [cytosol]
   Genes: SLC15A1 or SLC15A2 Closed in the default model.

3039. Transport of MetGlntyr, Extracellular
   H+ [extracellular] + Methionyl-Glutaminyl-Tyrosine [extracellular] => H+ [cytosol] + Methionyl-Glutaminyl-Tyrosine [cytosol]
   Genes: SLC15A1 or SLC15A2 Closed in the default model.

3040. Transport of MetGlyArg, Extracellular
   H+ [extracellular] + Methionyl-Glycyl-Arginine [extracellular] => H+ [cytosol] + Methionyl-Glycyl-Arginine [cytosol]
   Genes: SLC15A1 or SLC15A2 Closed in the default model.

3041. Transport of MetHisLys, Extracellular
   H+ [extracellular] + Methionyl-Histidyl-Lysine [extracellular] => H+ [cytosol] + Methionyl-Histidyl-Lysine [cytosol]
   Genes: SLC15A1 or SLC15A2 Closed in the default model.

3042. Transport of MetMetIle, Extracellular
   H+ [extracellular] + Methionyl-Methionyl-Isoleucine [extracellular] => H+ [cytosol] + Methionyl-Methionyl-Isoleucine [cytosol]
   Genes: SLC15A1 or SLC15A2 Closed in the default model.

3043. Transport of MetPheArg, Extracellular
   H+ [extracellular] + Methionyl-Phenylalanyl-Arginine [extracellular] => H+ [cytosol] + Methionyl-Phenylalanyl-Arginine [cytosol]
   Genes: SLC15A1 or SLC15A2 Closed in the default model.

3044. Transport of MetTrpPhe, Extracellular
   H+ [extracellular] + Methionyl-Tryptophanyl-Phenylalanine [extracellular] => H+ [cytosol] + Methionyl-Tryptophanyl-Phenylalanine [cytosol]
   Genes: SLC15A1 or SLC15A2 Closed in the default model.

3045. Transport of PheAsnMet, Extracellular
   H+ [extracellular] + Phenylalanyl-Asparaginyl-Methionine [extracellular] => H+ [cytosol] + Phenylalanyl-Asparaginyl-Methionine [cytosol]
   Genes: SLC15A1 or SLC15A2 Closed in the default model.

3046. Transport of PheAsp, Extracellular
   H+ [extracellular] + Phenylalanyl-Aspartate [extracellular] => H+ [cytosol] + Phenylalanyl-Aspartate [cytosol]
   Genes: SLC15A1 or SLC15A2 Closed in the default model.

3047. Transport of PheGlnPhe, Extracellular
   H+ [extracellular] + Phenylalanyl-Glutaminyl-Phenylalanine [extracellular] => H+ [cytosol] + Phenylalanyl-Glutaminyl-Phenylalanine [cytosol]
   Genes: SLC15A1 or SLC15A2 Closed in the default model.

3048. Transport of PheLeu, Extracellular
   H+ [extracellular] + Phenylalanyl-Leucine [extracellular] => H+ [cytosol] + Phenylalanyl-Leucine [cytosol]
   Genes: SLC15A1 or SLC15A2 Closed in the default model.

3049. Transport of PheLeuAsp, Extracellular
   H+ [extracellular] + Phenylalanyl-Leucyl-Aspartate [extracellular] => H+ [cytosol] + Phenylalanyl-Leucyl-Aspartate [cytosol]
   Genes: SLC15A1 or SLC15A2 Closed in the default model.

3050. Transport of PheLeuHis, Extracellular
   H+ [extracellular] + Phenylalanyl-Leucyl-Histidine [extracellular] => H+ [cytosol] + Phenylalanyl-Leucyl-Histidine [cytosol]
   Genes: SLC15A1 or SLC15A2 Closed in the default model.

3051. Transport of PheLysAla, Extracellular
   H+ [extracellular] + Phenylalanyl-Lysyl-Alanine [extracellular] => H+ [cytosol] + Phenylalanyl-Lysyl-Alanine [cytosol]
   Genes: SLC15A1 or SLC15A2 Closed in the default model.

3052. Transport of PheLysPro, Extracellular
   H+ [extracellular] + Phenylalanyl-Lysyl-Proline [extracellular] => H+ [cytosol] + Phenylalanyl-Lysyl-Proline [cytosol]
   Genes: SLC15A1 or SLC15A2 Closed in the default model.

3053. Transport of PhePhe, Extracellular
   H+ [extracellular] + Phenylalanyl-Phenylalanine [extracellular] => H+ [cytosol] + Phenylalanyl-Phenylalanine [cytosol]
   Genes: SLC15A1 or SLC15A2 Closed in the default model.

3054. Transport of PhePheAsn, Extracellular
   H+ [extracellular] + Phenylalanyl-Phenylalaninyl-Asparagine [extracellular] => H+ [cytosol] + Phenylalanyl-Phenylalaninyl-Asparagine [cytosol]
   Genes: SLC15A1 or SLC15A2 Closed in the default model.

3055. Transport of PhePheThr, Extracellular
   H+ [extracellular] + Phenylalanyl-Phenylalaninyl-Threonine [extracellular] => H+ [cytosol] + Phenylalanyl-Phenylalaninyl-Threonine [cytosol]
   Genes: SLC15A1 or SLC15A2 Closed in the default model.

3056. Transport of PheProArg, Extracellular
   H+ [extracellular] + Phenylalanyl-Prolyl-Arginine [extracellular] => H+ [cytosol] + Phenylalanyl-Prolyl-Arginine [cytosol]
   Genes: SLC15A1 or SLC15A2 Closed in the default model.

3057. Transport of PheSerTrp, Extracellular
   H+ [extracellular] + Phenylalanyl-Seryl-Tryptophan [extracellular] => H+ [cytosol] + Phenylalanyl-Seryl-Tryptophan [cytosol]
   Genes: SLC15A1 or SLC15A2 Closed in the default model.

3058. Transport of PheThrLys, Extracellular
   H+ [extracellular] + Phenylalanyl-Threonyl-Lysine [extracellular] => H+ [cytosol] + Phenylalanyl-Threonyl-Lysine [cytosol]
   Genes: SLC15A1 or SLC15A2 Closed in the default model.

3059. Transport of PheTrpLeu, Extracellular
   H+ [extracellular] + Phenylalanyl-Tryptophanyl-Leucine [extracellular] => H+ [cytosol] + Phenylalanyl-Tryptophanyl-Leucine [cytosol]
   Genes: SLC15A1 or SLC15A2 Closed in the default model.

3060. Transport of Phetyr, Extracellular
   H+ [extracellular] + Phenylalanyl-Tyrosine [extracellular] => H+ [cytosol] + Phenylalanyl-Tyrosine [cytosol]
   Genes: SLC15A1 or SLC15A2 Closed in the default model.

3061. Transport of PhetyrGln, Extracellular
   H+ [extracellular] + Phenylalanyl-Tyrosinyl-Glutamine [extracellular] => H+ [cytosol] + Phenylalanyl-Tyrosinyl-Glutamine [cytosol]
   Genes: SLC15A1 or SLC15A2 Closed in the default model.

3062. Transport of PhetyrLys, Extracellular
   H+ [extracellular] + Phenylalanyl-Tyrosinyl-Lysine [extracellular] => H+ [cytosol] + Phenylalanyl-Tyrosinyl-Lysine [cytosol]
   Genes: SLC15A1 or SLC15A2 Closed in the default model.

3063. Transport of ProArgAsp, Extracellular
   H+ [extracellular] + Prolyl-Arginyl-Aspartate [extracellular] => H+ [cytosol] + Prolyl-Arginyl-Aspartate [cytosol]
   Genes: SLC15A1 or SLC15A2 Closed in the default model.

3064. Transport of ProArgCys, Extracellular
   H+ [extracellular] + Prolyl-Arginyl-Cysteine [extracellular] => H+ [cytosol] + Prolyl-Arginyl-Cysteine [cytosol]
   Genes: SLC15A1 or SLC15A2 Closed in the default model.

3065. Transport of ProAsnCys, Extracellular
   H+ [extracellular] + Prolyl-Asparaginyl-Cysteine [extracellular] => H+ [cytosol] + Prolyl-Asparaginyl-Cysteine [cytosol]
   Genes: SLC15A1 or SLC15A2 Closed in the default model.

3066. Transport of ProCys, Extracellular
   H+ [extracellular] + Prolyl-Cysteine [extracellular] => H+ [cytosol] + Prolyl-Cysteine [cytosol]
   Genes: SLC15A1 or SLC15A2 Closed in the default model.

3067. Transport of ProGlnPro, Extracellular
   H+ [extracellular] + Prolyl-Glutaminyl-Proline [extracellular] => H+ [cytosol] + Prolyl-Glutaminyl-Proline [cytosol]
   Genes: SLC15A1 or SLC15A2 Closed in the default model.

3068. Transport of ProGluLys, Extracellular
   H+ [extracellular] + Prolyl-Glutamatsyl-Lysine [extracellular] => H+ [cytosol] + Prolyl-Glutamatsyl-Lysine [cytosol]
   Genes: SLC15A1 or SLC15A2 Closed in the default model.

3069. Transport of ProHis, Extracellular
   H+ [extracellular] + Prolyl-Histidine [extracellular] => H+ [cytosol] + Prolyl-Histidine [cytosol]
   Genes: SLC15A1 or SLC15A2 Closed in the default model.

3070. Transport of ProHistyr, Extracellular
   H+ [extracellular] + Prolyl-Histidyl-Tyrosine [extracellular] => H+ [cytosol] + Prolyl-Histidyl-Tyrosine [cytosol]
   Genes: SLC15A1 or SLC15A2 Closed in the default model.

3071. Transport of ProLeuArg, Extracellular
   H+ [extracellular] + Prolyl-Leucyl-Arginine [extracellular] => H+ [cytosol] + Prolyl-Leucyl-Arginine [cytosol]
   Genes: SLC15A1 or SLC15A2 Closed in the default model.

3072. Transport of ProLysPro, Extracellular
   H+ [extracellular] + Prolyl-Lysyl-Proline [extracellular] => H+ [cytosol] + Prolyl-Lysyl-Proline [cytosol]
   Genes: SLC15A1 or SLC15A2 Closed in the default model.

3073. Transport of ProPhe, Extracellular
   H+ [extracellular] + Prolyl-Phenylalanine [extracellular] => H+ [cytosol] + Prolyl-Phenylalanine [cytosol]
   Genes: SLC15A1 or SLC15A2 Closed in the default model.

3074. Transport of ProProArg, Extracellular
   H+ [extracellular] + Prolyl-Prolyl-Arginine [extracellular] => H+ [cytosol] + Prolyl-Prolyl-Arginine [cytosol]
   Genes: SLC15A1 or SLC15A2 Closed in the default model.

3075. Transport of ProProPro, Extracellular
   H+ [extracellular] + Prolyl-Prolyl-Proline [extracellular] => H+ [cytosol] + Prolyl-Prolyl-Proline [cytosol]
   Genes: SLC15A1 or SLC15A2 Closed in the default model.

3076. Transport of ProTrpLys, Extracellular
   H+ [extracellular] + Prolyl-Tryptophanyl-Lysine [extracellular] => H+ [cytosol] + Prolyl-Tryptophanyl-Lysine [cytosol]
   Genes: SLC15A1 or SLC15A2 Closed in the default model.

3077. Transport of ProTrpThr, Extracellular
   H+ [extracellular] + Prolyl-Tryptophanyl-Threonine [extracellular] => H+ [cytosol] + Prolyl-Tryptophanyl-Threonine [cytosol]
   Genes: SLC15A1 or SLC15A2 Closed in the default model.

3078. Transport of ProValGln, Extracellular
   H+ [extracellular] + Prolyl-Valyl-Glutamine [extracellular] => H+ [cytosol] + Prolyl-Valyl-Glutamine [cytosol]
   Genes: SLC15A1 or SLC15A2 Closed in the default model.

3079. Transport of SerArgAla, Extracellular
   H+ [extracellular] + Seryl-Arginyl-Alanine [extracellular] => H+ [cytosol] + Seryl-Arginyl-Alanine [cytosol]
   Genes: SLC15A1 or SLC15A2 Closed in the default model.

3080. Transport of SerArgTrp, Extracellular
   H+ [extracellular] + Seryl-Arginyl-Tryptophan [extracellular] => H+ [cytosol] + Seryl-Arginyl-Tryptophan [cytosol]
   Genes: SLC15A1 or SLC15A2 Closed in the default model.

3081. Transport of SerCysArg, Extracellular
   H+ [extracellular] + Seryl-Cysteinyl-Arginine [extracellular] => H+ [cytosol] + Seryl-Cysteinyl-Arginine [cytosol]
   Genes: SLC15A1 or SLC15A2 Closed in the default model.

3082. Transport of SerGlyGlu, Extracellular
   H+ [extracellular] + Seryl-Glycyl-Glutamate [extracellular] => H+ [cytosol] + Seryl-Glycyl-Glutamate [cytosol]
   Genes: SLC15A1 or SLC15A2 Closed in the default model.

3083. Transport of SerLysHis, Extracellular
   H+ [extracellular] + Seryl-Lysyl-Histidine [extracellular] => H+ [cytosol] + Seryl-Lysyl-Histidine [cytosol]
   Genes: SLC15A1 or SLC15A2 Closed in the default model.

3084. Transport of SerPheLys, Extracellular
   H+ [extracellular] + Seryl-Phenylalanyl-Lysine [extracellular] => H+ [cytosol] + Seryl-Phenylalanyl-Lysine [cytosol]
   Genes: SLC15A1 or SLC15A2 Closed in the default model.

3085. Transport of SerTrpHis, Extracellular
   H+ [extracellular] + Seryl-Tryptophanyl-Histidine [extracellular] => H+ [cytosol] + Seryl-Tryptophanyl-Histidine [cytosol]
   Genes: SLC15A1 or SLC15A2 Closed in the default model.

3086. Transport of ThrArgtyr, Extracellular
   H+ [extracellular] + Threonyl-Arginyl-Tyrosine [extracellular] => H+ [cytosol] + Threonyl-Arginyl-Tyrosine [cytosol]
   Genes: SLC15A1 or SLC15A2 Closed in the default model.

3087. Transport of ThrAsntyr, Extracellular
   H+ [extracellular] + Threonyl-Asparaginyl-Tyrosine [extracellular] => H+ [cytosol] + Threonyl-Asparaginyl-Tyrosine [cytosol]
   Genes: SLC15A1 or SLC15A2 Closed in the default model.

3088. Transport of ThrGlnGlu, Extracellular
   H+ [extracellular] + Threonyl-Glutaminyl-Glutamate [extracellular] => H+ [cytosol] + Threonyl-Glutaminyl-Glutamate [cytosol]
   Genes: SLC15A1 or SLC15A2 Closed in the default model.

3089. Transport of ThrGlntyr, Extracellular
   H+ [extracellular] + Threonyl-Glutaminyl-Tyrosine [extracellular] => H+ [cytosol] + Threonyl-Glutaminyl-Tyrosine [cytosol]
   Genes: SLC15A1 or SLC15A2 Closed in the default model.

3090. Transport of ThrHisHis, Extracellular
   H+ [extracellular] + Threonyl-Histidinyl-Histidine [extracellular] => H+ [cytosol] + Threonyl-Histidinyl-Histidine [cytosol]
   Genes: SLC15A1 or SLC15A2 Closed in the default model.

3091. Transport of ThrIleArg, Extracellular
   H+ [extracellular] + Threonyl-Isoleucyl-Arginine [extracellular] => H+ [cytosol] + Threonyl-Isoleucyl-Arginine [cytosol]
   Genes: SLC15A1 or SLC15A2 Closed in the default model.

3092. Transport of ThrMetArg, Extracellular
   H+ [extracellular] + Threonyl-Methionyl-Arginine [extracellular] => H+ [cytosol] + Threonyl-Methionyl-Arginine [cytosol]
   Genes: SLC15A1 or SLC15A2 Closed in the default model.

3093. Transport of ThrPheArg, Extracellular
   H+ [extracellular] + Threonyl-Phenylalanyl-Arginine [extracellular] => H+ [cytosol] + Threonyl-Phenylalanyl-Arginine [cytosol]
   Genes: SLC15A1 or SLC15A2 Closed in the default model.

3094. Transport of ThrSerArg, Extracellular
   H+ [extracellular] + Threonyl-Seryl-Arginine [extracellular] => H+ [cytosol] + Threonyl-Seryl-Arginine [cytosol]
   Genes: SLC15A1 or SLC15A2 Closed in the default model.

3095. Transport of ThrThrArg, Extracellular
   H+ [extracellular] + Threonyl-Threonyl-Arginine [extracellular] => H+ [cytosol] + Threonyl-Threonyl-Arginine [cytosol]
   Genes: SLC15A1 or SLC15A2 Closed in the default model.

3096. Transport of ThrtyrMet, Extracellular
   H+ [extracellular] + Threonyl-Tyrosyl-Methionine [extracellular] => H+ [cytosol] + Threonyl-Tyrosyl-Methionine [cytosol]
   Genes: SLC15A1 or SLC15A2 Closed in the default model.

3097. Transport of TrpAlaPro, Extracellular
   H+ [extracellular] + Tryptophanyl-Alanyl-Proline [extracellular] => H+ [cytosol] + Tryptophanyl-Alanyl-Proline [cytosol]
   Genes: SLC15A1 or SLC15A2 Closed in the default model.

3098. Transport of TrpArgAla, Extracellular
   H+ [extracellular] + Tryptophanyl-Arginyl-Alanine [extracellular] => H+ [cytosol] + Tryptophanyl-Arginyl-Alanine [cytosol]
   Genes: SLC15A1 or SLC15A2 Closed in the default model.

3099. Transport of TrpAspAsp, Extracellular
   H+ [extracellular] + Tryptophanyl-Aspartyl-Aspartate [extracellular] => H+ [cytosol] + Tryptophanyl-Aspartyl-Aspartate [cytosol]
   Genes: SLC15A1 or SLC15A2 Closed in the default model.

3100. Transport of TrpGlnGln, Extracellular
   H+ [extracellular] + Tryptophanyl-Glutaminyl-Glutamine [extracellular] => H+ [cytosol] + Tryptophanyl-Glutaminyl-Glutamine [cytosol]
   Genes: SLC15A1 or SLC15A2 Closed in the default model.

3101. Transport of TrpGluGly, Extracellular
   H+ [extracellular] + Tryptophanyl-Glutamyl-Glycine [extracellular] => H+ [cytosol] + Tryptophanyl-Glutamyl-Glycine [cytosol]
   Genes: SLC15A1 or SLC15A2 Closed in the default model.

3102. Transport of TrpGluLeu, Extracellular
   H+ [extracellular] + Tryptophanyl-Glutamyl-Leucine [extracellular] => H+ [cytosol] + Tryptophanyl-Glutamyl-Leucine [cytosol]
   Genes: SLC15A1 or SLC15A2 Closed in the default model.

3103. Transport of TrpGluPro, Extracellular
   H+ [extracellular] + Tryptophanyl-Glutamyl-Proline [extracellular] => H+ [cytosol] + Tryptophanyl-Glutamyl-Proline [cytosol]
   Genes: SLC15A1 or SLC15A2 Closed in the default model.

3104. Transport of TrpGlutyr, Extracellular
   H+ [extracellular] + Tryptophanyl-Glutamyl-Tyrosine [extracellular] => H+ [cytosol] + Tryptophanyl-Glutamyl-Tyrosine [cytosol]
   Genes: SLC15A1 or SLC15A2 Closed in the default model.

3105. Transport of TrpGlyLeu, Extracellular
   H+ [extracellular] + Tryptophanyl-Glycyl-Leucine [extracellular] => H+ [cytosol] + Tryptophanyl-Glycyl-Leucine [cytosol]
   Genes: SLC15A1 or SLC15A2 Closed in the default model.

3106. Transport of TrpGlyPhe, Extracellular
   H+ [extracellular] + Tryptophanyl-Glycyl-Phenylalanine [extracellular] => H+ [cytosol] + Tryptophanyl-Glycyl-Phenylalanine [cytosol]
   Genes: SLC15A1 or SLC15A2 Closed in the default model.

3107. Transport of TrpGlyVal, Extracellular
   H+ [extracellular] + Tryptophanyl-Glycyl-Valine [extracellular] => H+ [cytosol] + Tryptophanyl-Glycyl-Valine [cytosol]
   Genes: SLC15A1 or SLC15A2 Closed in the default model.

3108. Transport of TrpHisMet, Extracellular
   H+ [extracellular] + Tryptophanyl-Histidyl-Methionine [extracellular] => H+ [cytosol] + Tryptophanyl-Histidyl-Methionine [cytosol]
   Genes: SLC15A1 or SLC15A2 Closed in the default model.

3109. Transport of TrpIleLys, Extracellular
   H+ [extracellular] + Tryptophanyl-Isoleucyl-Lysine [extracellular] => H+ [cytosol] + Tryptophanyl-Isoleucyl-Lysine [cytosol]
   Genes: SLC15A1 or SLC15A2 Closed in the default model.

3110. Transport of TrpIleTrp, Extracellular
   H+ [extracellular] + Tryptophanyl-Isoleucyl-Tryptophan [extracellular] => H+ [cytosol] + Tryptophanyl-Isoleucyl-Tryptophan [cytosol]
   Genes: SLC15A1 or SLC15A2 Closed in the default model.

3111. Transport of TrpLeuVal, Extracellular
   H+ [extracellular] + Tryptophanyl-Leucyl-Valine [extracellular] => H+ [cytosol] + Tryptophanyl-Leucyl-Valine [cytosol]
   Genes: SLC15A1 or SLC15A2 Closed in the default model.

3112. Transport of TrpLys, Extracellular
   H+ [extracellular] + Tryptophanyl-Lysine [extracellular] => H+ [cytosol] + Tryptophanyl-Lysine [cytosol]
   Genes: SLC15A1 or SLC15A2 Closed in the default model.

3113. Transport of TrpMetArg, Extracellular
   H+ [extracellular] + Tryptophanyl-Methionyl-Arginine [extracellular] => H+ [cytosol] + Tryptophanyl-Methionyl-Arginine [cytosol]
   Genes: SLC15A1 or SLC15A2 Closed in the default model.

3114. Transport of TrpMetVal, Extracellular
   H+ [extracellular] + Tryptophanyl-Methionyl-Valine [extracellular] => H+ [cytosol] + Tryptophanyl-Methionyl-Valine [cytosol]
   Genes: SLC15A1 or SLC15A2 Closed in the default model.

3115. Transport of TrpPhe, Extracellular
   H+ [extracellular] + Tryptophanyl-Phenylalanine [extracellular] => H+ [cytosol] + Tryptophanyl-Phenylalanine [cytosol]
   Genes: SLC15A1 or SLC15A2 Closed in the default model.

3116. Transport of TrpProGly, Extracellular
   H+ [extracellular] + Tryptophanyl-Prolyl-Glycine [extracellular] => H+ [cytosol] + Tryptophanyl-Prolyl-Glycine [cytosol]
   Genes: SLC15A1 or SLC15A2 Closed in the default model.

3117. Transport of TrpProLeu, Extracellular
   H+ [extracellular] + Tryptophanyl-Prolyl-Leucine [extracellular] => H+ [cytosol] + Tryptophanyl-Prolyl-Leucine [cytosol]
   Genes: SLC15A1 or SLC15A2 Closed in the default model.

3118. Transport of TrpProVal, Extracellular
   H+ [extracellular] + Tryptophanyl-Prolyl-Valine [extracellular] => H+ [cytosol] + Tryptophanyl-Prolyl-Valine [cytosol]
   Genes: SLC15A1 or SLC15A2 Closed in the default model.

3119. Transport of TrpSertyr, Extracellular
   H+ [extracellular] + Tryptophanyl-Seryl-Tyrosine [extracellular] => H+ [cytosol] + Tryptophanyl-Seryl-Tyrosine [cytosol]
   Genes: SLC15A1 or SLC15A2 Closed in the default model.

3120. Transport of TrpThrGlu, Extracellular
   H+ [extracellular] + Tryptophanyl-Threonyl-Glutamate [extracellular] => H+ [cytosol] + Tryptophanyl-Threonyl-Glutamate [cytosol]
   Genes: SLC15A1 or SLC15A2 Closed in the default model.

3121. Transport of TrpThrIle, Extracellular
   H+ [extracellular] + Tryptophanyl-Threonyl-Isoleucine [extracellular] => H+ [cytosol] + Tryptophanyl-Threonyl-Isoleucine [cytosol]
   Genes: SLC15A1 or SLC15A2 Closed in the default model.

3122. Transport of TrpThrtyr, Extracellular
   H+ [extracellular] + Tryptophanyl-Threonyl-Tyrosine [extracellular] => H+ [cytosol] + Tryptophanyl-Threonyl-Tyrosine [cytosol]
   Genes: SLC15A1 or SLC15A2 Closed in the default model.

3123. Transport of TrptyrGln, Extracellular
   H+ [extracellular] + Tryptophanyl-Tyrosyl-Glutamine [extracellular] => H+ [cytosol] + Tryptophanyl-Tyrosyl-Glutamine [cytosol]
   Genes: SLC15A1 or SLC15A2 Closed in the default model.

3124. Transport of Trptyrtyr, Extracellular
   H+ [extracellular] + Tryptophanyl-Tyrosyl-Tyrosine [extracellular] => H+ [cytosol] + Tryptophanyl-Tyrosyl-Tyrosine [cytosol]
   Genes: SLC15A1 or SLC15A2 Closed in the default model.

3125. Transport of TrpValAsp, Extracellular
   H+ [extracellular] + Tryptophanyl-Valyl-Aspartate [extracellular] => H+ [cytosol] + Tryptophanyl-Valyl-Aspartate [cytosol]
   Genes: SLC15A1 or SLC15A2 Closed in the default model.

3126. Transport of TyrAla, Extracellular
   H+ [extracellular] + Tyrosyl-Alanine [extracellular] => H+ [cytosol] + Tyrosyl-Alanine [cytosol]
   Genes: SLC15A1 or SLC15A2 Closed in the default model.

3127. Transport of TyrAlaPhe, Extracellular
   H+ [extracellular] + Tyrosyl-Alaninyl-Phenylalanine [extracellular] => H+ [cytosol] + Tyrosyl-Alaninyl-Phenylalanine [cytosol]
   Genes: SLC15A1 or SLC15A2 Closed in the default model.

3128. Transport of TyrArgGlu, Extracellular
   H+ [extracellular] + Tyrosyl-Arginyl-Glutamate [extracellular] => H+ [cytosol] + Tyrosyl-Arginyl-Glutamate [cytosol]
   Genes: SLC15A1 or SLC15A2 Closed in the default model.

3129. Transport of TyrArgSer, Extracellular
   H+ [extracellular] + Tyrosyl-Arginyl-Serine [extracellular] => H+ [cytosol] + Tyrosyl-Arginyl-Serine [cytosol]
   Genes: SLC15A1 or SLC15A2 Closed in the default model.

3130. Transport of TyrAspArg, Extracellular
   H+ [extracellular] + Tyrosyl-Aspartyl-Arginine [extracellular] => H+ [cytosol] + Tyrosyl-Aspartyl-Arginine [cytosol]
   Genes: SLC15A1 or SLC15A2 Closed in the default model.

3131. Transport of TyrCysGly, Extracellular
   H+ [extracellular] + Tyrosyl-Cysteinyl-Glycine [extracellular] => H+ [cytosol] + Tyrosyl-Cysteinyl-Glycine [cytosol]
   Genes: SLC15A1 or SLC15A2 Closed in the default model.

3132. Transport of TyrCysThr, Extracellular
   H+ [extracellular] + Tyrosyl-Cysteinyl-Threonine [extracellular] => H+ [cytosol] + Tyrosyl-Cysteinyl-Threonine [cytosol]
   Genes: SLC15A1 or SLC15A2 Closed in the default model.

3133. Transport of TyrGlu, Extracellular
   H+ [extracellular] + Tyrosyl-Glutamate [extracellular] => H+ [cytosol] + Tyrosyl-Glutamate [cytosol]
   Genes: SLC15A1 or SLC15A2 Closed in the default model.

3134. Transport of TyrLeuArg, Extracellular
   H+ [extracellular] + Tyrosyl-Leucyl-Arginine [extracellular] => H+ [cytosol] + Tyrosyl-Leucyl-Arginine [cytosol]
   Genes: SLC15A1 or SLC15A2 Closed in the default model.

3135. Transport of TyrPhetyr, Extracellular
   H+ [extracellular] + Tyrosyl-Phenylalanyl-Tyrosine [extracellular] => H+ [cytosol] + Tyrosyl-Phenylalanyl-Tyrosine [cytosol]
   Genes: SLC15A1 or SLC15A2 Closed in the default model.

3136. Transport of TyrThr, Extracellular
   H+ [extracellular] + Tyrosyl-Threonine [extracellular] => H+ [cytosol] + Tyrosyl-Threonine [cytosol]
   Genes: SLC15A1 or SLC15A2 Closed in the default model.

3137. Transport of TyrTrpPhe, Extracellular
   H+ [extracellular] + Tyrosyl-Tryptophanyl-Phenylalanine [extracellular] => H+ [cytosol] + Tyrosyl-Tryptophanyl-Phenylalanine [cytosol]
   Genes: SLC15A1 or SLC15A2 Closed in the default model.

3138. Transport of Tyrtyr, Extracellular
   H+ [extracellular] + Tyrosyl-Tyrosine [extracellular] => H+ [cytosol] + Tyrosyl-Tyrosine [cytosol]
   Genes: SLC15A1 or SLC15A2 Closed in the default model.

3139. Transport of TyrValMet, Extracellular
   H+ [extracellular] + Tyrosyl-Valyl-Methionine [extracellular] => H+ [cytosol] + Tyrosyl-Valyl-Methionine [cytosol]
   Genes: SLC15A1 or SLC15A2 Closed in the default model.

3140. Transport of ValArgGly, Extracellular
   H+ [extracellular] + Valyl-Arginyl-Glycine [extracellular] => H+ [cytosol] + Valyl-Arginyl-Glycine [cytosol]
   Genes: SLC15A1 or SLC15A2 Closed in the default model.

3141. Transport of ValHisAsn, Extracellular
   H+ [extracellular] + Valyl-Histidyl-Asparagine [extracellular] => H+ [cytosol] + Valyl-Histidyl-Asparagine [cytosol]
   Genes: SLC15A1 or SLC15A2 Closed in the default model.

3142. Transport of ValLeuPhe, Extracellular
   H+ [extracellular] + Valyl-Leucyl-Phenylalanine [extracellular] => H+ [cytosol] + Valyl-Leucyl-Phenylalanine [cytosol]
   Genes: SLC15A1 or SLC15A2 Closed in the default model.

3143. Transport of ValLystyr, Extracellular
   H+ [extracellular] + Valyl-Lysyl-Tyrosine [extracellular] => H+ [cytosol] + Valyl-Lysyl-Tyrosine [cytosol]
   Genes: SLC15A1 or SLC15A2 Closed in the default model.

3144. Transport of ValPheArg, Extracellular
   H+ [extracellular] + Valyl-Phenylalanyl-Arginine [extracellular] => H+ [cytosol] + Valyl-Phenylalanyl-Arginine [cytosol]
   Genes: SLC15A1 or SLC15A2 Closed in the default model.

3145. Transport of ValProTrp, Extracellular
   H+ [extracellular] + Valyl-Prolyl-Tryptophan [extracellular] => H+ [cytosol] + Valyl-Prolyl-Tryptophan [cytosol]
   Genes: SLC15A1 or SLC15A2 Closed in the default model.

3146. Transport of ValSerArg, Extracellular
   H+ [extracellular] + Valyl-Seryl-Arginine [extracellular] => H+ [cytosol] + Valyl-Seryl-Arginine [cytosol]
   Genes: SLC15A1 or SLC15A2 Closed in the default model.

3147. Transport of ValTrpPhe, Extracellular
   H+ [extracellular] + Valyl-Tryptophanyl-Phenylalanine [extracellular] => H+ [cytosol] + Valyl-Tryptophanyl-Phenylalanine [cytosol]
   Genes: SLC15A1 or SLC15A2 Closed in the default model.

Subsystem: Transport reactions